One subsystem of KBase model GCF_000196735.1, a genome-scale metabolic model of Bacillus amyloliquefaciens DSM 7 = ATCC 23350: 7 reactions and 7 genes.
The model file names no subsystems; reactions are grouped by the subsystem or pathway that their identifiers have in BiGG, VMH, KEGG or MetaCyc, so a group may be only a fragment of its pathway.

- Oxaloacetate + H+ → CO2 + Pyruvate in the cytosol. oxaloacetate carboxy-lyase (pyruvate-forming) (EC 1.1.1.38, 1.1.1.40, 4.1.1.112), encoded by BAMF_RS31900. KEGG R00217.
- H2O + ATP + Pyruvate → Phosphate + AMP + Phosphoenolpyruvate + 3 H+ in the cytosol. ATP:pyruvate,water phosphotransferase (EC 2.7.9.2), encoded by BAMF_RS29810. KEGG R00199.
- 2 Cytochrome c3+ + L-Lactate ⇌ Pyruvate + 2 H+ + 2 Cytochrome c2+ in the cytosol. (S)-Lactate:ferricytochrome-c 2-oxidoreductase (EC 1.1.2.3), encoded by BAMF_RS31000 and BAMF_RS21835. KEGG R00196.
- H2O + Acetylphosphate → Phosphate + Acetate + H+ in the cytosol. Acetyl phosphate phosphohydrolase (EC 3.6.1.7), encoded by BAMF_RS24175. KEGG R00317.
- H2O + Acetyl-CoA + Glyoxalate → CoA + H+ + L-Malate in the cytosol. acetyl-CoA:glyoxylate C-acetyltransferase (thioester-hydrolysing, carboxymethyl-forming) (EC 2.3.3.9, 4.1.3.2), no gene assigned. KEGG R00472.
- NAD + L-Malate → NADH + CO2 + Pyruvate in the cytosol. (S)-malate:NAD+ oxidoreductase (decarboxylating) (EC 1.1.1.38, 1.1.1.39), encoded by BAMF_RS38535. KEGG R00214.
- NADP + L-Malate → NADPH + CO2 + Pyruvate in the cytosol. (S)-Malate:NADP+ oxidoreductase(oxaloacetate-decarboxylating) (EC 1.1.1.40), encoded by BAMF_RS34240. KEGG R00216.

Genes: BAMF_RS29810, BAMF_RS31900, BAMF_RS31000, BAMF_RS21835, BAMF_RS38535, BAMF_RS24175, BAMF_RS34240

Subsystem: Pyruvate metabolism